Carbohydrate Metabolism in an organism or community that the file does not name
Subsystem of SRR9220458.asm1 (Gibbons-Lab/2021_microbiome_course_data), a genome-scale metabolic model of an organism or community that the file does not name. It holds 11 reactions and 10 genes.
The model file names no subsystems; reactions are grouped by the subsystem or pathway that their identifiers have in BiGG, VMH, KEGG or MetaCyc, so a group may be only a fragment of its pathway.

1. 6-phospho-beta-galactosidase
   H2O + Lactose-6-phosphate <=> D-Galactose 6-phosphate + Beta-D-Glucose  (cytosol)
   Genes: k141_252_3

2. ATP D-glucose 6-phosphotransferase
   ATP + Beta-D-Glucose => ADP + Beta D glucose 6 phosphate + H+  (cytosol)
   Genes: k141_81_10

3. Arbutin 6-phosphate glucohydrolase
   Arbutin 6-phosphate + H2O => Beta D glucose 6 phosphate + Hydroquinone  (cytosol)
   Genes: k141_72_20

4. N-acetyl-D-mannosamine kinase
   N-Acetyl-D-mannosamine + ATP => N-Acetyl-D-mannosamine 6-phosphate + ADP + H+  (cytosol)
   Genes: k141_81_11

5. Aldose 1-epimerase, EC 5.1.3.3
   Alpha D-glucose <=> D-Glucose  (cytosol)
   Genes: k141_244_13
   MetaNetX MNXR137960

6. Hexokinase (D-glucose:ATP)
   ATP + D-Glucose => ADP + D-Glucose 6-phosphate + H+  (cytosol)
   Genes: k141_81_10

7. Hexokinase (D-fructose:ATP)
   ATP + D-Fructose => ADP + D-Fructose 6-phosphate + H+  (cytosol)
   Genes: k141_64_4

8. Myo-inositol 3-phosphatase
   H2O + 1D-myo-Inositol 3-phosphate => Myo-Inositol + Phosphate  (cytosol)
   Genes: k141_429_6

9. Phosphoglycolate phosphatase
   2-Phosphoglycolate + H2O => Glycolate + Phosphate  (cytosol)
   Genes: k141_142_1

10. Ribokinase reversible
   ATP + D-Ribose => ADP + Alpha-D-Ribose 5-phosphate + H+  (cytosol)
   Genes: k141_567_91

11. Tagatose-6-phosphate kinase
   ATP + D-Tagatose 6-phosphate => ADP + D-Tagatose 1,6-biphosphate + H+  (cytosol)
   Genes: k141_90_37

Genes: k141_252_3, k141_72_20, k141_81_11, k141_81_10, k141_244_13, k141_64_4, k141_429_6, k141_142_1, k141_567_91, k141_90_37